A KEGG organism pathway
Organism: Chionomys nivalis (European snow vole) (Eukaryotes > Animals > Mammals > Rodents)
Genes are placed on KEGG's reference pathway by orthology. The organism may not use every step.
Only part of this genome's gene assignments is listed here. (part 9 of 11)

## Further reactions
* 3-Methoxytyramine <=> 3-Methoxy-4-hydroxyphenylacetaldehyde. 3-Methoxytyramine + H2O + Oxygen <=> 3-Methoxy-4-hydroxyphenylacetaldehyde + Hydrogen peroxide + Ammonia (R04890, EC 1.4.3.4). Catalysed by monoamine oxidase: Maob, Maoa.
* 3-Methoxy-4-hydroxyphenylacetaldehyde <=> Homovanillate. 3-Methoxy-4-hydroxyphenylacetaldehyde + NAD+ + H2O <=> Homovanillate + NADH + H+ (R04888, EC 1.2.1.5). Catalysed by aldehyde dehydrogenase (NAD(P)+): Aldh3a1, Aldh3b1, 130880041, 130880058.
* Homovanillate <=> 3,4-Dihydroxyphenylacetate. S-Adenosyl-L-methionine + 3,4-Dihydroxyphenylacetate <=> S-Adenosyl-L-homocysteine + Homovanillate (R03304, EC 2.1.1.6). Catalysed by catechol O-methyltransferase: Comt, Tomt.
* 3-Methoxy-4-hydroxyphenylacetaldehyde <=> Homovanillate. 3-Methoxy-4-hydroxyphenylacetaldehyde + NADP+ + H2O <=> Homovanillate + NADPH + H+ (R04889, EC 1.2.1.5). Catalysed by aldehyde dehydrogenase (NAD(P)+): Aldh3a1, Aldh3b1, 130880041, 130880058.
* gamma-L-Glutamyl-L-cysteine <=> 5-Oxoproline + L-Cysteine (R02743, EC 4.3.2.9). Catalysed by gamma-glutamylcyclotransferase: Ggct (130888624).
* 5-Oxoproline <=> L-Glutamate. ATP + 5-Oxoproline + 2 H2O <=> ADP + Orthophosphate + L-Glutamate (R00251, EC 3.5.2.9). Catalysed by 5-oxoprolinase (ATP-hydrolysing): Oplah (130888389).
* Propanoate <=> Propanoyl-CoA. ATP + Propanoate + CoA <=> AMP + Diphosphate + Propanoyl-CoA (R00925, EC 6.2.1.1, 6.2.1.17). Catalysed by acetyl-CoA synthetase: Acss2, Acss1; propionyl-CoA synthetase: Acss3 (130866612).
* D-Tagatose 6-phosphate <=> D-Tagatose 1,6-bisphosphate. D-Tagatose 6-phosphate + ATP <=> D-Tagatose 1,6-bisphosphate + ADP (R03236, EC 2.7.1.11). Catalysed by 6-phosphofructokinase 1: Pfkl, Pfkp, Pfkm.
* D-Tagatose 6-phosphate <=> D-Tagatose 1,6-bisphosphate. CTP + D-Tagatose 6-phosphate <=> CDP + D-Tagatose 1,6-bisphosphate (R03237, EC 2.7.1.11). Catalysed by 6-phosphofructokinase 1: Pfkl, Pfkp, Pfkm.
* D-Tagatose 6-phosphate <=> D-Tagatose 1,6-bisphosphate. UTP + D-Tagatose 6-phosphate <=> UDP + D-Tagatose 1,6-bisphosphate (R03238, EC 2.7.1.11). Catalysed by 6-phosphofructokinase 1: Pfkl, Pfkp, Pfkm.
* D-Tagatose 6-phosphate <=> D-Tagatose 1,6-bisphosphate. ITP + D-Tagatose 6-phosphate <=> IDP + D-Tagatose 1,6-bisphosphate (R03239, EC 2.7.1.11). Catalysed by 6-phosphofructokinase 1: Pfkl, Pfkp, Pfkm.
* D-myo-Inositol 1,4,5-trisphosphate <=> 1D-myo-Inositol 1,4-bisphosphate. D-myo-Inositol 1,4,5-trisphosphate + H2O <=> 1D-myo-Inositol 1,4-bisphosphate + Orthophosphate (R03394, EC 3.1.3.56). Catalysed by inositol polyphosphate 5-phosphatase INPP5J/K: Inpp5j, Inpp5k.
* 1D-myo-Inositol 1,4-bisphosphate <=> myo-Inositol 4-phosphate. 1D-myo-Inositol 1,4-bisphosphate + H2O <=> myo-Inositol 4-phosphate + Orthophosphate (R03393, EC 3.1.3.57). Catalysed by inositol polyphosphate 1-phosphatase: Inpp1.
* myo-Inositol 4-phosphate <=> myo-Inositol. myo-Inositol 4-phosphate + H2O <=> myo-Inositol + Orthophosphate (R01186, EC 3.1.3.25). Catalysed by myo-inositol-1(or 4)-monophosphatase: Impa2, Impa1.
* D-myo-Inositol 1,4,5-trisphosphate <=> 1D-myo-Inositol 1,3,4,5-tetrakisphosphate. 1D-myo-Inositol 1,3,4,5-tetrakisphosphate + H2O <=> D-myo-Inositol 1,4,5-trisphosphate + Orthophosphate (R03434, EC 3.1.3.62). Catalysed by multiple inositol-polyphosphate phosphatase / 2,3-bisphosphoglycerate 3-phosphatase: Minpp1.
* 1D-myo-Inositol 1,3,4,5-tetrakisphosphate <=> 1D-myo-Inositol 1,3,4-trisphosphate. ATP + 1D-myo-Inositol 1,3,4-trisphosphate <=> ADP + 1D-myo-Inositol 1,3,4,5-tetrakisphosphate (R03428, EC 2.7.1.159). Catalysed by inositol-1,3,4-trisphosphate 5/6-kinase / inositol-tetrakisphosphate 1-kinase: Itpk1.
* D-myo-Inositol 1,4,5-trisphosphate <=> 1D-myo-Inositol 1,4,5,6-tetrakisphosphate. ATP + D-myo-Inositol 1,4,5-trisphosphate <=> ADP + 1D-myo-Inositol 1,4,5,6-tetrakisphosphate (R05800, EC 2.7.1.151). Catalysed by inositol-polyphosphate multikinase: Ipmk.
* 1D-myo-Inositol 1,4,5,6-tetrakisphosphate <=> 1D-myo-Inositol 1,3,4,5,6-pentakisphosphate. ATP + 1D-myo-Inositol 1,4,5,6-tetrakisphosphate <=> ADP + 1D-myo-Inositol 1,3,4,5,6-pentakisphosphate (R05801, EC 2.7.1.151). Catalysed by inositol-polyphosphate multikinase: Ipmk.
* Putrescine <=> 4-Aminobutyraldehyde. Putrescine + Oxygen + H2O <=> 4-Aminobutyraldehyde + Ammonia + Hydrogen peroxide (R01151, EC 1.4.3.22). Catalysed by diamine oxidase: 130881186.
* 4-Aminobutyraldehyde <=> 4-Aminobutanoate. 4-Aminobutyraldehyde + NADP+ + H2O <=> 4-Aminobutanoate + NADPH + H+ (R01986, EC 1.2.1.3). Catalysed by aldehyde dehydrogenase (NAD+): Aldh2, Aldh3a2, Aldh1b1; aldehyde dehydrogenase family 9 member A1: Aldh9a1; aldehyde dehydrogenase family 7 member A1: Aldh7a1.
* 4-Aminobutyraldehyde <=> 4-Aminobutanoate. 4-Aminobutyraldehyde + NAD+ + H2O <=> 4-Aminobutanoate + NADH + H+ (R02549, EC 1.2.1.3). Catalysed by aldehyde dehydrogenase (NAD+): Aldh2, Aldh3a2, Aldh1b1; aldehyde dehydrogenase family 9 member A1: Aldh9a1; aldehyde dehydrogenase family 7 member A1: Aldh7a1.
* Putrescine <=> N-Acetylputrescine. Acetyl-CoA + Putrescine <=> CoA + N-Acetylputrescine (R01154, EC 2.3.1.57). Catalysed by diamine N-acetyltransferase: Sat1 (130867545), Sat2 (130878188), 130887494.
* Spermidine <=> Spermine. S-Adenosylmethioninamine + Spermidine <=> 5'-Methylthioadenosine + Spermine (R02869, EC 2.5.1.22). Catalysed by spermine synthase: Sms (130867682).
* 5-Hydroxy-L-tryptophan <=> 5-Hydroxy-N-formylkynurenine. 5-Hydroxy-L-tryptophan + Oxygen <=> 5-Hydroxy-N-formylkynurenine (R02702, EC 1.13.11.52). Catalysed by indoleamine 2,3-dioxygenase: Ido1, Ido2.
* L-Noradrenaline <=> 3,4-Dihydroxymandelaldehyde. L-Noradrenaline + H2O + Oxygen <=> 3,4-Dihydroxymandelaldehyde + Ammonia + Hydrogen peroxide (R02532, EC 1.4.3.4). Catalysed by monoamine oxidase: Maob, Maoa.
* 3,4-Dihydroxymandelaldehyde <=> L-Adrenaline. L-Adrenaline + H2O + Oxygen <=> 3,4-Dihydroxymandelaldehyde + Methylamine + Hydrogen peroxide (R02919, EC 1.4.3.4). Catalysed by monoamine oxidase: Maob, Maoa.
* L-Adrenaline <=> L-Metanephrine. S-Adenosyl-L-methionine + L-Adrenaline <=> S-Adenosyl-L-homocysteine + L-Metanephrine (R02920, EC 2.1.1.6). Catalysed by catechol O-methyltransferase: Comt, Tomt.
* L-Metanephrine <=> 3-Methoxy-4-hydroxyphenylglycolaldehyde. L-Metanephrine + H2O + Oxygen <=> 3-Methoxy-4-hydroxyphenylglycolaldehyde + Hydrogen peroxide + Methylamine (R04894, EC 1.4.3.4). Catalysed by monoamine oxidase: Maob, Maoa.
* 3-Methoxy-4-hydroxyphenylglycolaldehyde <=> 3-Methoxy-4-hydroxymandelate. 3-Methoxy-4-hydroxyphenylglycolaldehyde + NAD+ + H2O <=> 3-Methoxy-4-hydroxymandelate + NADH + H+ (R04891, EC 1.2.1.5). Catalysed by aldehyde dehydrogenase (NAD(P)+): Aldh3a1, Aldh3b1, 130880041, 130880058.
* 3-Methoxy-4-hydroxyphenylglycolaldehyde <=> 3-Methoxy-4-hydroxymandelate. 3-Methoxy-4-hydroxyphenylglycolaldehyde + NADP+ + H2O <=> 3-Methoxy-4-hydroxymandelate + NADPH + H+ (R04892, EC 1.2.1.5). Catalysed by aldehyde dehydrogenase (NAD(P)+): Aldh3a1, Aldh3b1, 130880041, 130880058.
* 3,4-Dihydroxymandelaldehyde <=> 3,4-Dihydroxyphenylethyleneglycol. 3,4-Dihydroxyphenylethyleneglycol + NAD+ <=> 3,4-Dihydroxymandelaldehyde + NADH + H+ (R04880, EC 1.1.1.1). Catalysed by alcohol dehydrogenase 6: 130889990; alcohol dehydrogenase 4: 130889745.
* 3,4-Dihydroxyphenylethyleneglycol <=> 3-Methoxy-4-hydroxyphenylethyleneglycol. S-Adenosyl-L-methionine + 3,4-Dihydroxyphenylethyleneglycol <=> S-Adenosyl-L-homocysteine + 3-Methoxy-4-hydroxyphenylethyleneglycol (R04881, EC 2.1.1.6). Catalysed by catechol O-methyltransferase: Comt, Tomt.
* 3,4-Dihydroxymandelaldehyde <=> 3,4-Dihydroxymandelate. 3,4-Dihydroxymandelaldehyde + NAD+ + H2O <=> 3,4-Dihydroxymandelate + NADH + H+ (R04882, EC 1.2.1.5). Catalysed by aldehyde dehydrogenase (NAD(P)+): Aldh3a1, Aldh3b1, 130880041, 130880058.
* 3,4-Dihydroxymandelate <=> 3-Methoxy-4-hydroxymandelate. S-Adenosyl-L-methionine + 3,4-Dihydroxymandelate <=> S-Adenosyl-L-homocysteine + 3-Methoxy-4-hydroxymandelate (R04887, EC 2.1.1.6). Catalysed by catechol O-methyltransferase: Comt, Tomt.
* 3,4-Dihydroxymandelaldehyde <=> 3,4-Dihydroxymandelate. 3,4-Dihydroxymandelaldehyde + NADP+ + H2O <=> 3,4-Dihydroxymandelate + NADPH + H+ (R04883, EC 1.2.1.5). Catalysed by aldehyde dehydrogenase (NAD(P)+): Aldh3a1, Aldh3b1, 130880041, 130880058.
* L-Noradrenaline <=> L-Normetanephrine. S-Adenosyl-L-methionine + L-Noradrenaline <=> S-Adenosyl-L-homocysteine + L-Normetanephrine (R02534, EC 2.1.1.6). Catalysed by catechol O-methyltransferase: Comt, Tomt.
* L-Normetanephrine <=> 3-Methoxy-4-hydroxyphenylglycolaldehyde. L-Normetanephrine + H2O + Oxygen <=> 3-Methoxy-4-hydroxyphenylglycolaldehyde + Ammonia + Hydrogen peroxide (R04893, EC 1.4.3.4). Catalysed by monoamine oxidase: Maob, Maoa.
* 3'-Phosphoadenylyl sulfate <=> Adenylyl sulfate. 3'-Phosphoadenylyl sulfate + H2O <=> Adenylyl sulfate + Orthophosphate (R00508, EC 3.1.3.7). Catalysed by 3'(2'), 5'-bisphosphate nucleotidase: Bpnt1 (130874877); Golgi-resident PAP phosphatase: Bpnt2 (130887874).
* D-Galactose <=> Galactitol. D-Galactose + NADH + H+ <=> Galactitol + NAD+ (R01093, EC 1.1.1.21). Catalysed by aldehyde reductase: 130874543.
* D-Galactose <=> Galactitol. D-Galactose + NADPH + H+ <=> Galactitol + NADP+ (R01095, EC 1.1.1.21). Catalysed by aldehyde reductase: 130874543.
* UDP-alpha-D-galactose <=> Lactose. UDP-alpha-D-galactose + D-Glucose <=> UDP + Lactose (R00503, EC 2.4.1.22). Catalysed by beta-1,4-galactosyltransferase 1: B4galt1; beta-1,4-galactosyltransferase 2: B4galt2.
* Lactose <=> alpha-D-Glucose + D-Galactose. Lactose + H2O <=> alpha-D-Glucose + D-Galactose (R01678, EC 3.2.1.23). Catalysed by beta-galactosidase: Glb1.
* Raffinose <=> Sucrose. Raffinose + H2O <=> D-Galactose + Sucrose (R01103, EC 3.2.1.22). Catalysed by alpha-galactosidase: Gla (130867361).
* Melibiose <=> D-Glucose. Melibiose + H2O <=> D-Galactose + D-Glucose (R01101, EC 3.2.1.22). Catalysed by alpha-galactosidase: Gla.
* D-Gal alpha 1->6D-Gal alpha 1->6D-Glucose <=> D-Galactose. D-Gal alpha 1->6D-Gal alpha 1->6D-Glucose + H2O <=> D-Galactose + Melibiose (R05549, EC 3.2.1.22). Catalysed by alpha-galactosidase: Gla.
* Raffinose <=> Stachyose. Stachyose + H2O <=> Raffinose + D-Galactose (R03634, EC 3.2.1.22). Catalysed by alpha-galactosidase: Gla.
* 1-Alkyl-2-acylglycerol <=> 1-Alkyl-2-acylglycerophosphoethanolamine. CDP-ethanolamine + 1-Alkyl-2-acylglycerol <=> CMP + 1-Alkyl-2-acylglycerophosphoethanolamine (R06364, EC 2.7.8.1). Catalysed by ethanolaminephosphotransferase: 130865356, Selenoi; choline/ethanolamine phosphotransferase: Cept1.
* sn-Glycerol 3-phosphate <=> Glycerone phosphate. sn-Glycerol 3-phosphate + NAD+ <=> Glycerone phosphate + NADH + H+ (R00842, EC 1.1.1.8). Catalysed by glycerol-3-phosphate dehydrogenase (NAD+): Gpd1l (130873675), Gpd1 (130888998).
* sn-Glycerol 3-phosphate <=> Glycerol. ATP + Glycerol <=> ADP + sn-Glycerol 3-phosphate (R00847, EC 2.7.1.30). Catalysed by glycerol kinase: Gk (130867659), 130886893.
* sn-Glycerol 3-phosphate <=> Glycerone phosphate. sn-Glycerol 3-phosphate + FAD <=> Glycerone phosphate + FADH2 (R00848, EC 1.1.5.3). Catalysed by glycerol-3-phosphate dehydrogenase: Gpd2 (130864602).
* Acylglycerone phosphate <=> O-Alkylglycerone phosphate. Acylglycerone phosphate + Long-chain alcohol <=> O-Alkylglycerone phosphate + Long-chain acid anion (R04311, EC 2.5.1.26). Catalysed by alkyldihydroxyacetonephosphate synthase: Agps (130864477).
* 1-Alkyl-2-acetyl-sn-glycerol <=> 2-Acetyl-1-alkyl-sn-glycero-3-phosphocholine. CDP-choline + 1-Alkyl-2-acetyl-sn-glycerol <=> CMP + 2-Acetyl-1-alkyl-sn-glycero-3-phosphocholine (R04321, EC 2.7.8.2). Catalysed by choline/ethanolamine phosphotransferase: Cept1.
* 2-Acetyl-1-alkyl-sn-glycero-3-phosphocholine <=> 1-Organyl-2-lyso-sn-glycero-3-phosphocholine. Acetyl-CoA + 1-Organyl-2-lyso-sn-glycero-3-phosphocholine <=> CoA + 2-Acetyl-1-alkyl-sn-glycero-3-phosphocholine (R03437, EC 2.3.1.67). Catalysed by lysophosphatidylcholine acyltransferase / lyso-PAF acetyltransferase: Lpcat2 (130863996), 130876398, Lpcat1 (130887453); lysophospholipid acyltransferase: Lpcat4 (130882032).
* 1-Organyl-2-lyso-sn-glycero-3-phosphocholine <=> 1-Radyl-2-acyl-sn-glycero-3-phosphocholine. Acyl-CoA + 1-Organyl-2-lyso-sn-glycero-3-phosphocholine <=> CoA + 1-Radyl-2-acyl-sn-glycero-3-phosphocholine (R03438, EC 2.3.1.23). Catalysed by lysophosphatidylcholine acyltransferase / lyso-PAF acetyltransferase: Lpcat2, 130876398, Lpcat1.
* 1-Organyl-2-lyso-sn-glycero-3-phosphocholine <=> 1-Radyl-2-acyl-sn-glycero-3-phosphocholine. 1-Radyl-2-acyl-sn-glycero-3-phosphocholine + H2O <=> 1-Organyl-2-lyso-sn-glycero-3-phosphocholine + Carboxylate (R07387, EC 3.1.1.4). Catalysed by secretory phospholipase A2: Pla2g12b, 130870934, Pla2g3, 130878634, Pla2g2a, Pla2g5, Pla2g2d, Pla2g2c, Pla2g2e, Pla2g2f, Pla2g12a; phospholipase B1, membrane-associated: Plb1; cytosolic phospholipase A2: Pla2g4a, Pla2g4f, Pla2g4b, Pla2g4e, Pla2g4d; calcium-independent phospholipase A2: Pla2g6.
* 2-Acetyl-1-alkyl-sn-glycero-3-phosphocholine <=> 1-Organyl-2-lyso-sn-glycero-3-phosphocholine. 2-Acetyl-1-alkyl-sn-glycero-3-phosphocholine + H2O <=> 1-Organyl-2-lyso-sn-glycero-3-phosphocholine + Acetate (R04452, EC 3.1.1.47). Catalysed by platelet-activating factor acetylhydrolase IB subunit beta/gamma: Pafah1b3 (130870255), Pafah1b2 (130873346).
* 1,2-Diacyl-sn-glycerol <=> Phosphatidate. ATP + 1,2-Diacyl-sn-glycerol <=> ADP + Phosphatidate (R02240, EC 2.7.1.107). Catalysed by diacylglycerol kinase (ATP): Dgkd (130862730), Dgka (130866416), Dgki (130870387), Dgkg (130871037), Dgkq (130875425), Dgke (130877553), Dgkz (130880919), Dgkb (130882465), Dgkh (130884640).
* N-Acetyl-D-glucosamine 6-phosphate <=> D-Glucosamine 6-phosphate. N-Acetyl-D-glucosamine 6-phosphate + H2O <=> D-Glucosamine 6-phosphate + Acetate (R02059, EC 3.5.1.25). Catalysed by N-acetylglucosamine-6-phosphate deacetylase: Amdhd2 (130878488).
* 3-(Methylthio)propanoate <=> 1,2-Dihydroxy-5-(methylthio)pent-1-en-3-one. 1,2-Dihydroxy-5-(methylthio)pent-1-en-3-one + Oxygen <=> 3-(Methylthio)propanoate + Formate + CO (R07363, EC 1.13.11.53). Catalysed by 1,2-dihydroxy-3-keto-5-methylthiopentene dioxygenase: Adi1.
* Ethylene oxide <=> Ethylene glycol. Ethylene oxide + H2O <=> Ethylene glycol (R05842, EC 3.3.2.10). Catalysed by soluble epoxide hydrolase / lipid-phosphate phosphatase: Ephx2 (130884846).
* Phytic acid <=> 1-Diphosinositol pentakisphosphate. ATP + Phytic acid <=> ADP + 1-Diphosinositol pentakisphosphate (R05799, EC 2.7.4.24). Catalysed by inositol-hexakisphosphate/diphosphoinositol-pentakisphosphate 1-kinase: Ppip5k2 (130862066), Ppip5k1 (130881229).
* 1-Diphosinositol pentakisphosphate <=> 1D-myo-Inositol 1,5-bis(diphosphate) 2,3,4,6-tetrakisphosphate. ATP + 1-Diphosinositol pentakisphosphate <=> ADP + 1D-myo-Inositol 1,5-bis(diphosphate) 2,3,4,6-tetrakisphosphate (R10548, EC 2.7.4.21). Catalysed by inositol-hexakisphosphate 5-kinase: Ip6k3 (130862117), Ip6k1 (130873118), Ip6k2 (130873337).
* Phytic acid <=> 5-PP-InsP5. ATP + Phytic acid <=> ADP + 5-PP-InsP5 (R09087, EC 2.7.4.21). Catalysed by inositol-hexakisphosphate 5-kinase: Ip6k3, Ip6k1, Ip6k2.
* 5-PP-InsP5 <=> 1D-myo-Inositol 1,5-bis(diphosphate) 2,3,4,6-tetrakisphosphate. ATP + 5-PP-InsP5 <=> ADP + 1D-myo-Inositol 1,5-bis(diphosphate) 2,3,4,6-tetrakisphosphate (R08964, EC 2.7.4.24). Catalysed by inositol-hexakisphosphate/diphosphoinositol-pentakisphosphate 1-kinase: Ppip5k2, Ppip5k1.
* Calcidiol <=> Secalciferol. Calcidiol + 2 Reduced adrenal ferredoxin + 2 H+ + Oxygen <=> Secalciferol + 2 Oxidized adrenal ferredoxin + H2O (R09516, EC 1.14.15.16). Catalysed by vitamin D3 24-hydroxylase: 130881952.
* Calcitriol <=> Calcitetrol. Calcitriol + 2 Reduced adrenal ferredoxin + 2 H+ + Oxygen <=> Calcitetrol + 2 Oxidized adrenal ferredoxin + H2O (R09515, EC 1.14.15.16). Catalysed by vitamin D3 24-hydroxylase: 130881952.
* 1-Acylglycerol <=> 1-Acyl-sn-glycerol 3-phosphate. ATP + 1-Acylglycerol <=> ADP + 1-Acyl-sn-glycerol 3-phosphate (R02757, EC 2.7.1.94). Catalysed by acylglycerol kinase: Agk (130880318).
* 1-Acylglycerol <=> 1,2-Diacyl-sn-glycerol. Acyl-CoA + 1-Acylglycerol <=> CoA + 1,2-Diacyl-sn-glycerol (R03755, EC 2.3.1.22). Catalysed by 2-acylglycerol O-acyltransferase 3: Mogat3; 2-acylglycerol O-acyltransferase 2: Mogat2 (130865508); 2-acylglycerol O-acyltransferase 1: Mogat1 (130870310).
* 1-Acylglycerol <=> 1,2-Diacyl-sn-glycerol. 2,3-Dehydroacyl-CoA + 1-Acylglycerol <=> CoA + 1,2-Diacyl-sn-glycerol (R03756, EC 2.3.1.22). Catalysed by 2-acylglycerol O-acyltransferase 3: Mogat3; 2-acylglycerol O-acyltransferase 2: Mogat2; 2-acylglycerol O-acyltransferase 1: Mogat1.
* Lactosylceramide <=> Globotriaosylceramide. H2O + Globotriaosylceramide <=> D-Galactose + Lactosylceramide (R05961, EC 3.2.1.22). Catalysed by alpha-galactosidase: Gla.
* Galactosylgloboside <=> Monosialylgalactosylgloboside. CMP-N-acetylneuraminate + Galactosylgloboside <=> CMP + Monosialylgalactosylgloboside (R05967, EC 2.4.3.2). Catalysed by beta-galactoside alpha-2,3-sialyltransferase (sialyltransferase 4A): St3gal1; beta-galactoside alpha-2,3-sialyltransferase (sialyltransferase 4B): St3gal2.
* Monosialylgalactosylgloboside <=> V3(NeuAc)2-Gb5Cer. Monosialylgalactosylgloboside + CMP-N-acetylneuraminate <=> V3(NeuAc)2-Gb5Cer + CMP (R13175, EC 2.4.3.8). Catalysed by alpha-N-acetylneuraminate alpha-2,8-sialyltransferase (sialyltransferase 8A): St8sia1.
* Globoside <=> IV4-alpha-Gal-Gb4Cer. UDP-D-galactose + Globoside <=> UDP + IV4-alpha-Gal-Gb4Cer (R11376, EC 2.4.1.228). Catalysed by lactosylceramide 4-alpha-galactosyltransferase: A4galt.
* IV4-alpha-Gal-Gb4Cer <=> NORint. UDP-N-acetyl-D-galactosamine + IV4-alpha-Gal-Gb4Cer <=> UDP + NORint (R11379, EC 2.4.1.79). Catalysed by galactosylgalactosylglucosylceramide beta-D-acetylgalactosaminyltransferase: B3galnt1.
* NORint <=> NOR2 antigen. UDP-D-galactose + NORint <=> UDP + NOR2 antigen (R11377, EC 2.4.1.228). Catalysed by lactosylceramide 4-alpha-galactosyltransferase: A4galt.
* Lactosylceramide <=> iGb3-Cer. UDP-D-galactose + Lactosylceramide <=> UDP + iGb3-Cer (R11320, EC 2.4.1.87). Catalysed by alpha-1,3-galactosyltransferase 2: A3galt2 (130884473).
* GM3 <=> GM2. UDP-N-acetyl-D-galactosamine + GM3 <=> UDP + GM2 (R05939, EC 2.4.1.92). Catalysed by (N-Acetylneuraminyl)-galactosylglucosylceramide N-acetylgalactosaminyltransferase: B4galnt1 (130866410).
* GM2 <=> GM1. UDP-D-galactose + GM2 <=> UDP + GM1 (R05941, EC 2.4.1.62). Catalysed by ganglioside galactosyltransferase: B3galt4 (130890483).
* GM1 <=> GD1a. CMP-N-acetylneuraminate + GM1 <=> CMP + GD1a (R05942, EC 2.4.3.2). Catalysed by beta-galactoside alpha-2,3-sialyltransferase (sialyltransferase 4A): St3gal1; beta-galactoside alpha-2,3-sialyltransferase (sialyltransferase 4B): St3gal2.
* GD1a <=> GT1a. CMP-N-acetylneuraminate + GD1a <=> CMP + GT1a (R05943, EC 2.4.3.-). Catalysed by alpha-N-acetyl-neuraminate alpha-2,8-sialyltransferase (sialyltransferase 8E): St8sia5.
* GM2 <=> GM1. GM1 + H2O <=> GM2 + D-Galactose (R06010, EC 3.2.1.23). Catalysed by beta-galactosidase: Glb1.
* GD3 <=> GD2. UDP-N-acetyl-D-galactosamine + GD3 <=> UDP + GD2 (R05946, EC 2.4.1.92). Catalysed by (N-Acetylneuraminyl)-galactosylglucosylceramide N-acetylgalactosaminyltransferase: B4galnt1.
* GD2 <=> GD1b. UDP-D-galactose + GD2 <=> UDP + GD1b (R05948, EC 2.4.1.62). Catalysed by ganglioside galactosyltransferase: B3galt4.
* GD1b <=> GT1b. CMP-N-acetylneuraminate + GD1b <=> CMP + GT1b (R05949, EC 2.4.3.2). Catalysed by beta-galactoside alpha-2,3-sialyltransferase (sialyltransferase 4A): St3gal1; beta-galactoside alpha-2,3-sialyltransferase (sialyltransferase 4B): St3gal2.
* GT1b <=> GQ1b. CMP-N-acetylneuraminate + GT1b <=> CMP + GQ1b (R05950, EC 2.4.99.-). Catalysed by alpha-N-acetyl-neuraminate alpha-2,8-sialyltransferase (sialyltransferase 8E): St8sia5.
* GT3 <=> GT2. UDP-N-acetyl-D-galactosamine + GT3 <=> UDP + GT2 (R05952, EC 2.4.1.92). Catalysed by (N-Acetylneuraminyl)-galactosylglucosylceramide N-acetylgalactosaminyltransferase: B4galnt1.
* GT2 <=> GT1c. UDP-D-galactose + GT2 <=> UDP + GT1c (R05953, EC 2.4.1.62). Catalysed by ganglioside galactosyltransferase: B3galt4.
* Choline phosphate <=> Choline. Choline phosphate + H2O <=> Choline + Orthophosphate (R06871, EC 3.1.3.75). Catalysed by phosphoethanolamine/phosphocholine phosphatase: Phospho1 (130877416).
* Phosphatidylethanolamine <=> Phosphatidate. Phosphatidylethanolamine + H2O <=> Ethanolamine + Phosphatidate (R02051, EC 3.1.4.4). Catalysed by phospholipase D1/2: Pld1, Pld2; phospholipase D3/4: Pld3, Pld4.
* Phosphatidylethanolamine <=> Phosphatidylserine. Phosphatidylethanolamine + L-Serine <=> Phosphatidylserine + Ethanolamine (R07376, EC 2.7.8.29). Catalysed by phosphatidylserine synthase 2: Ptdss2 (130880150).
* CDP-diacylglycerol <=> Phosphatidylglycerophosphate. CDP-diacylglycerol + sn-Glycerol 3-phosphate <=> CMP + Phosphatidylglycerophosphate (R01801, EC 2.7.8.5). Catalysed by CDP-diacylglycerol---glycerol-3-phosphate 3-phosphatidyltransferase: Pgs1 (130877130).
* CDP-diacylglycerol + Phosphatidylglycerol <=> Cardiolipin. Phosphatidylglycerol + CDP-diacylglycerol <=> Cardiolipin + CMP (R02030, EC 2.7.8.41). Catalysed by cardiolipin synthase (CMP-forming): Crls1 (130881871).
* D-Glucose 6-phosphate <=> D-Glucose. ATP + D-Glucose <=> ADP + D-Glucose 6-phosphate (R00299, EC 2.7.1.1, 2.7.1.2). Catalysed by hexokinase: Hk1, Hkdc1, Hk2, Hk3; glucokinase: Gck.
* D-Glucose 6-phosphate <=> D-Glucose. D-Glucose 6-phosphate + H2O <=> D-Glucose + Orthophosphate (R00303, EC 3.1.3.9). Catalysed by glucose-6-phosphatase: G6pc3, G6pc1.
* D-Glucose 6-phosphate <=> D-Fructose 6-phosphate (R00771, EC 5.3.1.9). Catalysed by glucose-6-phosphate isomerase: Gpi.
* D-Glucose 6-phosphate <=> 1D-myo-Inositol 3-phosphate (R07324, EC 5.5.1.4). Catalysed by myo-inositol-1-phosphate synthase: Isyna1 (130862545).
* Lactosylceramide <=> Glucosylceramide. Lactosylceramide + H2O <=> Glucosylceramide + D-Galactose (R03355, EC 3.2.1.23). Catalysed by beta-galactosidase: Glb1.
* Lactosylceramide <=> GA2. UDP-N-acetyl-D-galactosamine + Lactosylceramide <=> UDP + GA2 (R05938, EC 2.4.1.92). Catalysed by (N-Acetylneuraminyl)-galactosylglucosylceramide N-acetylgalactosaminyltransferase: B4galnt1.
* GA2 <=> Asialo-GM1. UDP-D-galactose + GA2 <=> UDP + Asialo-GM1 (R05956, EC 2.4.1.62). Catalysed by ganglioside galactosyltransferase: B3galt4.
* Asialo-GM1 <=> GM1b. CMP-N-acetylneuraminate + Asialo-GM1 <=> CMP + GM1b (R05957, EC 2.4.3.2). Catalysed by beta-galactoside alpha-2,3-sialyltransferase (sialyltransferase 4A): St3gal1; beta-galactoside alpha-2,3-sialyltransferase (sialyltransferase 4B): St3gal2.
* GM1b <=> GD1c. CMP-N-acetylneuraminate + GM1b <=> CMP + GD1c (R05958). Catalysed by alpha-N-acetyl-neuraminate alpha-2,8-sialyltransferase (sialyltransferase 8E): St8sia5.
* Lactosylceramide <=> Lactosylceramide sulfate. 3'-Phosphoadenylyl sulfate + Lactosylceramide <=> Adenosine 3',5'-bisphosphate + Lactosylceramide sulfate (R12960, EC 2.8.2.11). Catalysed by galactosylceramide sulfotransferase: Gal3st1.
* Lactosylceramide sulfate <=> Gangliotriaosylceramide-II3 sulfate. UDP-N-acetyl-D-galactosamine + Lactosylceramide sulfate <=> UDP + Gangliotriaosylceramide-II3 sulfate (R12962, EC 2.4.1.92). Catalysed by (N-Acetylneuraminyl)-galactosylglucosylceramide N-acetylgalactosaminyltransferase: B4galnt1.
* Lactosylceramide <=> Lactosylceramide sulfate. Lactosylceramide sulfate + H2O <=> Lactosylceramide + Sulfate (R12961, EC 3.1.6.8). Catalysed by arylsulfatase A: Arsa.
* Glutathione <=> Cys-Gly. Glutathione + H2O <=> Cys-Gly + L-Glutamate (R00494, EC 3.4.19.13). Catalysed by gamma-glutamyltranspeptidase / glutathione hydrolase: Ggt6 (130878507), Ggt7 (130881203); gamma-glutamyltranspeptidase / glutathione hydrolase / leukotriene-C4 hydrolase: Ggt5 (130861859), Ggt1 (130862392).
* Cys-Gly <=> Glycine + L-Cysteine. Cys-Gly + H2O <=> L-Cysteine + Glycine (R00899, EC 3.4.11.2). Catalysed by aminopeptidase N: Anpep (130865217).
* Glutathione <=> (5-L-Glutamyl)-L-amino acid. Glutathione + L-Amino acid <=> Cys-Gly + (5-L-Glutamyl)-L-amino acid (R01262, EC 2.3.2.2). Catalysed by gamma-glutamyltranspeptidase / glutathione hydrolase: Ggt6, Ggt7; gamma-glutamyltranspeptidase / glutathione hydrolase / leukotriene-C4 hydrolase: Ggt5, Ggt1.
* (5-L-Glutamyl)-L-amino acid <=> 5-Oxoproline. (5-L-Glutamyl)-L-amino acid <=> 5-Oxoproline + L-Amino acid (R03749, EC 4.3.2.9). Catalysed by gamma-glutamylcyclotransferase: Ggct.
* Glutathione <=> R-S-Glutathione. RX + Glutathione <=> Halide + R-S-Glutathione (R03522, EC 2.5.1.18). Catalysed by prostaglandin-H2 D-isomerase / glutathione transferase: Hpgds (130886458); glutathione transferase: Lancl1 (130869394).
* R-S-Glutathione <=> R-S-Cysteinylglycine. R-S-Glutathione + H2O <=> R-S-Cysteinylglycine + L-Glutamate (R03916, EC 2.3.2.2). Catalysed by gamma-glutamyltranspeptidase / glutathione hydrolase: Ggt6, Ggt7; gamma-glutamyltranspeptidase / glutathione hydrolase / leukotriene-C4 hydrolase: Ggt5, Ggt1.
* R-S-Cysteinylglycine <=> S-Substituted L-cysteine. R-S-Cysteinylglycine + H2O <=> S-Substituted L-cysteine + Glycine (R04951, EC 3.4.11.2). Catalysed by aminopeptidase N: Anpep.
* Glutathione disulfide <=> Glutathione. 2 Glutathione + NADP+ <=> Glutathione disulfide + NADPH + H+ (R00115, EC 1.8.1.7). Catalysed by glutathione reductase (NADPH): Gsr (130863040).
* Glutathione <=> 5-Oxoproline + Cys-Gly. Glutathione <=> Cys-Gly + 5-Oxoproline (R11861, EC 4.3.2.7). Catalysed by glutathione-specific gamma-glutamylcyclotransferase: Chac2 (130875553), Chac1 (130881668).
* Glutathione disulfide <=> Glutathione. Hydrogen peroxide + 2 Glutathione <=> Glutathione disulfide + 2 H2O (R00274, EC 1.11.1.9). Catalysed by glutathione peroxidase: Gpx1 (130873229), Gpx3 (130876713), Gpx2 (130882857), Gpx7 (130883835), Gpx5 (130886007), Gpx6 (130886024), Gpx8 (130887407).
* Glutathione disulfide <=> Glutathione. Insulin + 2 Glutathione <=> Reduced insulin + Glutathione disulfide (R02824, EC 1.8.4.2). Catalysed by protein-disulfide reductase (glutathione): Txndc12 (130884166).
* Glutathione disulfide <=> Glutathione. Protein dithiol + Glutathione disulfide <=> Protein disulfide + 2 Glutathione (R03915, EC 1.8.4.2). Catalysed by protein-disulfide reductase (glutathione): Txndc12.
* Glutathione disulfide <=> Glutathione. 2 Glutathione + ROOH <=> Glutathione disulfide + H2O + ROH (R12578, EC 1.11.1.27). Catalysed by peroxiredoxin 6: 130865526, Prdx6.
* Lc4Cer <=> 3'-isoLM1. CMP-N-acetylneuraminate + Lc4Cer <=> CMP + 3'-isoLM1 (R06153, EC 2.4.3.6). Catalysed by N-acetyllactosaminide alpha-2,3-sialyltransferase (sialyltransferase 6): St3gal3 (130883624); beta-galactoside alpha-2,3-sialyltransferase (sialyltransferase 4C): St3gal4 (130872904).
* Lc4Cer <=> IV2Fuc-Lc4Cer. GDP-L-fucose + Lc4Cer <=> GDP + IV2Fuc-Lc4Cer (R06156, EC 2.4.1.69). Catalysed by galactoside 2-L-fucosyltransferase 1/2: Fut1 (130868964), 130868992.
* IV2Fuc-Lc4Cer <=> Type IB glycolipid. UDP-D-galactose + IV2Fuc-Lc4Cer <=> UDP + Type IB glycolipid (R06168, EC 2.4.1.37). Catalysed by histo-blood group ABO system transferase: 130864456.
* Lc4Cer <=> (Gal)3 (Glc)1 (GlcNAc)1 (Cer)1. UDP-D-galactose + Lc4Cer <=> UDP + G00038 (R06169, EC 2.4.1.87). Catalysed by N-acetyllactosaminide 3-alpha-galactosyltransferase: Ggta1 (130864551).
* (Gal)3 (Glc)1 (GlcNAc)1 (Cer)1 <=> Type IB glycolipid. GDP-L-fucose + G00038 <=> GDP + Type IB glycolipid (R06170, EC 2.4.1.69). Catalysed by galactoside 2-L-fucosyltransferase 1/2: Fut1, 130868992.
* Paragloboside <=> nLc5Cer. UDP-N-acetyl-D-glucosamine + Paragloboside <=> UDP + nLc5Cer (R05975, EC 2.4.1.149). Catalysed by N-acetyllactosaminide beta-1,3-N-acetylglucosaminyltransferase: B3gnt2 (130875784).
* nLc5Cer <=> nLc6Cer. UDP-D-galactose + nLc5Cer <=> UDP + nLc6Cer (R06033, EC 2.4.1.-). Catalysed by beta-1,4-galactosyltransferase 1: B4galt1; beta-1,4-galactosyltransferase 3: B4galt3; beta-1,4-galactosyltransferase 4: B4galt4.
* Paragloboside <=> IV3Gala-nLc4-Cer. UDP-D-galactose + Paragloboside <=> UDP + IV3Gala-nLc4-Cer (R05978, EC 2.4.1.87). Catalysed by N-acetyllactosaminide 3-alpha-galactosyltransferase: Ggta1.
* IV3Gala-nLc4-Cer <=> Type II B antigen. GDP-L-fucose + IV3Gala-nLc4-Cer <=> GDP + Type II B antigen (R06027, EC 2.4.1.-). Catalysed by galactoside 2-L-fucosyltransferase 1/2: Fut1, 130868992.
* Paragloboside <=> IV2Fuc-nLc4Cer. GDP-L-fucose + Paragloboside <=> GDP + IV2Fuc-nLc4Cer (R06024, EC 2.4.1.69). Catalysed by galactoside 2-L-fucosyltransferase 1/2: Fut1, 130868992.
* IV2Fuc-nLc4Cer <=> Type II B antigen. UDP-D-galactose + IV2Fuc-nLc4Cer <=> UDP + Type II B antigen (R06029, EC 2.4.1.37). Catalysed by histo-blood group ABO system transferase: 130864456.
* IV2Fuc-nLc4Cer <=> III3,IV2Fuc-nLc4Cer. GDP-L-fucose + IV2Fuc-nLc4Cer <=> GDP + III3,IV2Fuc-nLc4Cer (R06095, EC 2.4.1.152). Catalysed by 4-galactosyl-N-acetylglucosaminide 3-alpha-L-fucosyltransferase: Fut9 (130887973).
* Paragloboside <=> III3Fuc-nLc4Cer. GDP-L-fucose + Paragloboside <=> GDP + III3Fuc-nLc4Cer (R06025, EC 2.4.1.152). Catalysed by 4-galactosyl-N-acetylglucosaminide 3-alpha-L-fucosyltransferase: Fut9.
* Paragloboside <=> IV4Gala-nLc4-Cer. UDP-D-galactose + Paragloboside <=> UDP + IV4Gala-nLc4-Cer (R11375, EC 2.4.1.228). Catalysed by lactosylceramide 4-alpha-galactosyltransferase: A4galt.
* Paragloboside <=> PX2. UDP-N-acetyl-D-galactosamine + Paragloboside <=> UDP + PX2 (R11378, EC 2.4.1.79). Catalysed by galactosylgalactosylglucosylceramide beta-D-acetylgalactosaminyltransferase: B3galnt1.
* Dolichyl diphosphate <=> Dolichyl phosphate. Dolichyl diphosphate + H2O <=> Dolichyl phosphate + Orthophosphate (R01004, EC 3.6.1.43). Catalysed by dolichyldiphosphatase: Dolpp1 (130864568).
* Pyridoxal <=> Pyridoxal phosphate. Pyridoxal phosphate + H2O <=> Pyridoxal + Orthophosphate (R00173, EC 3.1.3.74). Catalysed by pyridoxal phosphatase: 130866564, Pdxp; pyridoxal phosphate phosphatase PHOSPHO2: Phospho2.
* P1,P3-Bis(5'-adenosyl) triphosphate <=> ADP. P1,P3-Bis(5'-adenosyl) triphosphate + H2O <=> ADP + AMP (R00187, EC 3.6.1.29). Catalysed by bis(5'-adenosyl)-triphosphatase: Fhit (130874450); ectonucleotide pyrophosphatase/phosphodiesterase family member 4: Enpp4 (130862321).
* 4-Hydroxy-2-oxoglutarate <=> Glyoxylate. 4-Hydroxy-2-oxoglutarate <=> Pyruvate + Glyoxylate (R00470, EC 4.1.3.16). Catalysed by 4-hydroxy-2-oxoglutarate aldolase: Hoga1.
* L-Asparagine <=> L-Aspartate. L-Asparagine + H2O <=> L-Aspartate + Ammonia (R00485, EC 3.5.1.1). Catalysed by L-asparaginase / beta-aspartyl-peptidase: Asrgl1 (130880437).

This pathway is Metabolic pathways - Chionomys nivalis (European snow vole).
KEGG pathway cnl01100
